AGORA2 Salmonella enterica subsp enterica serovar Enteritidis str 648905 5 18: Alanine and aspartate metabolism
Organism: Salmonella enterica subsp enterica serovar Enteritidis str 648905 5 18
12 reactions and 22 genes.

1. Alanine Racemase, EC 5.1.1.1
   L-alanine <-> D-alanine  (cytosol)
   Genes: 984228.3.149.peg or 984228.3.3174.peg

2. D-alanine--D-alanine ligase (EC 6.3.2.4)
   2 D-alanine + ATP -> ADP + D-Alanyl-D-alanine + H+ + phosphate  (cytosol)

3. D-Amino acid dehydrogenase, EC 1.4.99.1
   D-alanine + FAD + H2O -> FADH2 + Ammonium + Pyruvate  (cytosol)
   Genes: SEEE5518_RS24730

4. N-Acetyl-L-Aspartate Amidohydrolase, EC 3.5.1.15
   N-acetyl-L-aspartate(2-) + H2O -> Acetate + L-aspartate  (cytosol)
   Genes: WP_000106464.1 or SEEE5518_RS31645

5. Argininosuccinate Synthase, EC 6.3.4.5
   L-aspartate + ATP + L-citrulline -> AMP + N(omega)-(L-Arginino)succinate + H+ + Diphosphate  (cytosol)
   Genes: 984228.3.4153_23.peg

6. Argininosuccinate Lyase, EC 4.3.2.1
   N(omega)-(L-Arginino)succinate <-> L-arginine + Fumarate  (cytosol)
   Genes: 984228.3.1699_25.peg or 984228.3.1810_26.peg

7. Asparagine Synthase (Glutamine-Hydrolysing), EC 6.3.5.4
   L-aspartate + ATP + L-glutamine + H2O -> AMP + L-asparagine + L-glutamate + H+ + Diphosphate  (cytosol)
   Genes: 984228.3.65_11.peg

8. L Aspartate ammonia ligase ADP forming
   L-aspartate + ATP + Ammonium <-> ADP + L-asparagine + H+ + phosphate  (cytosol)
   Genes: WP_000442833.1 or SEEE5518_RS35015

9. L-Asparagine Amidohydrolase / Cyanoamino Acid Metabolism / Nitrogen Metabolism Ec:3.5.1.1 Ec:3.5.1.38
   L-asparagine + H2O -> L-aspartate + Ammonium  (cytosol)
   Genes: 984228.3.1623_16.peg or 984228.3.2387_15.peg or 984228.3.4465_15.peg

10. asparagine synthetase, EC 6.3.1.1
   L-aspartate + ATP + Ammonium -> AMP + L-asparagine + H+ + Diphosphate  (cytosol)
   Genes: 984228.3.2824.peg

11. L-aspartase, EC 4.3.1.1
   L-aspartate -> Fumarate + Ammonium  (cytosol)
   Genes: SEEE5518_RS38525 or WP_000069440.1

12. Aspartate Transaminase, EC 2.6.1.1
   2-Oxoglutarate + L-aspartate <-> L-glutamate + Oxaloacetate  (cytosol)
   Genes: 984228.3.1211.peg or 984228.3.1829.peg or 984228.3.2026.peg or 984228.3.2070.peg or 984228.3.2711.peg